superpathway of chorismate metabolism in an organism or community that the file does not name
Subsystem of Generated from BioCyc Pathway/Genome Database (eriwitt/SBMLComp), a genome-scale metabolic model of an organism or community that the file does not name. It holds 8 reactions and 9 genes.
The model file names no subsystems; reactions are grouped by the subsystem or pathway that their identifiers have in BiGG, VMH, KEGG or MetaCyc, so a group may be only a fragment of its pathway.

1. L-Phenylalanine:2-oxoglutarate aminotransferase, EC 2.6.1.1
   L-phenylalanine + 2-oxoglutarate <=> keto-phenylpyruvate + L-glutamate  (CCO-CYTOSOL)
   Genes: (Sfum_1665) or (Sfum_3898)

2. GTP 7,8-8,9-dihydrolase, EC 3.5.4.16
   GTP + H2O <=> H+ + formate + 7,8-dihydroneopterin 3'-triphosphate  (CCO-CYTOSOL)
   Genes: (Sfum_1983) or (Sfum_4100)

3. Geranyl-diphosphate:isopentenyl-diphosphate geranyltrans-transferase, EC 2.5.1.10
   geranyl diphosphate + isopentenyl diphosphate => (2E,6E)-farnesyl diphosphate + diphosphate  (CCO-CYTOSOL)
   Genes: Sfum_1417

4. 3-Dimethylubiquinonol 3-methyltransferase, EC 2.1.1.64
   S-adenosyl-L-methionine + 3-demethylubiquinol-8 => H+ + ubiquinol-8 + S-adenosyl-L-homocysteine  (CCO-CYTOSOL)
   Genes: Sfum_3425

5. ATP:2-amino-4-hydroxy-6-hydroxymethyl-7,8-dihydropteridine, EC 2.7.6.3
   6-(hydroxymethyl)-7,8-dihydropterin + ATP => H+ + (7,8-dihydropterin-6-yl)methyl diphosphate + AMP  (CCO-CYTOSOL)
   Genes: Sfum_0053

6. 2-Amino-4-hydroxy-6-hydroxymethyl-7,8-dihydropteridine-, EC 2.5.1.15
   (7,8-dihydropterin-6-yl)methyl diphosphate + 4-aminobenzoate <=> 7,8-dihydropteroate + diphosphate  (CCO-CYTOSOL)
   Genes: Sfum_0550

7. RXN-15889, EC 2.7.8.7
   an apo-[EntF peptidyl-carrier protein] + CoA <=> a holo-[EntF peptidyl-carrier protein] + adenosine 3',5'-bisphosphate + H+  (CCO-CYTOSOL)
   Genes: Sfum_2167

8. ENTDB-RXN, EC 2.7.8.7
   an apo-[EntB isochorismatase/aryl-carrier protein] + CoA => a holo-[EntB isochorismatase/aryl-carrier protein] + adenosine 3',5'-bisphosphate + H+  (CCO-CYTOSOL)
   Genes: Sfum_2167

Genes: Sfum_0550, Sfum_1665, Sfum_3898, Sfum_1983, Sfum_4100, Sfum_1417, Sfum_3425, Sfum_0053, Sfum_2167